Path2Models BMID000000142653: Pantothenate and CoA biosynthesis
Organism: Mycobacterium tuberculosis H37Rv
19 reactions and 20 genes.
The model assigns no subsystems; reactions are grouped by the KEGG pathway of their KEGG reaction, so a group may be only a fragment of its pathway. Arrows are two-way because the pipeline did not curate directions.

1. pyruvate:pyruvate acetaldehydetransferase (decarboxylating) (MNXR392_i), EC 2.2.1.6, 4.1.3.18
   H(+) + 2 pyruvate ⇌ CO(2) + 2-acetyllactate  (intracellular)
   Genes: RVBD_1820 or RVBD_3002c or RVBD_3003c or RVBD_3470c or RVBD_3509c
   KEGG R00006, R00226

2. 2,3-Dihydroxy-3-methylbutanoate:NADP+ oxidoreductase (isomerizing) (MNXR3145_i), EC 1.1.1.86
   H(+) + 2-acetyllactate + NADPH ⇌ NADP(+) + 2,3-dihydroxy-3-methylbutanoate  (intracellular)
   Genes: RVBD_3001c
   KEGG R03051, R04439

3. 2,3-Dihydroxy-3-methylbutanoate hydro-lyase (MNXR1535_i), EC 4.2.1.9
   2,3-dihydroxy-3-methylbutanoate ⇌ H2O + 3-methyl-2-oxobutanoate  (intracellular)
   Genes: RVBD_0189c
   KEGG R01209, R04441

4. L-Valine:2-oxoglutarate aminotransferase (MNXR32586_i), EC 2.6.1.42, 2.6.1.6
   3-methyl-2-oxobutanoate + L-glutamate ⇌ L-valine zwitterion + 2-oxoglutarate  (intracellular)
   Genes: RVBD_2210c or RVBD_0337c
   KEGG R01214

5. 5,10-Methylenetetrahydrofolate:3-methyl-2-oxobutanoate hydroxymethyltransferase (MNXR3626_i), EC 2.1.2.11
   (6R)-5,10-methylenetetrahydrofolate + H2O + 3-methyl-2-oxobutanoate ⇌ (6S)-5,6,7,8-tetrahydrofolate + 2-dehydropantoate  (intracellular)
   Genes: RVBD_2225
   KEGG R01226

6. (R)-Pantoate:NADP+ 2-oxidoreductase (MNXR1788_i), EC 1.1.1.169
   H(+) + NADPH + 2-dehydropantoate ⇌ NADP(+) + (R)-pantoate  (intracellular)
   Genes: RVBD_2573
   KEGG R02472

7. (R)-Pantoate:beta-alanine ligase (AMP-forming) (MNXR4088_i), EC 6.3.2.1
   H(+) + diphosphate(3-) + AMP + (R)-pantothenate ⇌ beta-alanine zwitterion + ATP + (R)-pantoate  (intracellular)
   Genes: RVBD_3602c
   KEGG R02473

8. L-aspartate 1-carboxy-lyase (beta-alanine-forming) (MNXR855_i), EC 4.1.1.11, 4.1.1.15
   H(+) + L-aspartate(1-) ⇌ CO(2) + beta-alanine zwitterion  (intracellular)
   Genes: RVBD_3432c or RVBD_3601c
   KEGG R00489

9. Pantothenate amidohydrolase (MNXR6078_i), EC 3.5.1.22
   H2O + (R)-pantothenate ⇌ beta-alanine zwitterion + (R)-pantoate  (intracellular)
   Genes: RVBD_3602c
   KEGG R02474

10. N-[(R)-4'-Phosphopantothenoyl]-L-cysteine carboxy-lyase (MNXR4382_i), EC 4.1.1.36
   H(+) + N-[(R)-4-phosphonatopantothenoyl]-L-cysteinate ⇌ CO(2) + D-pantetheine 4'-phosphate  (intracellular)
   Genes: RVBD_1391
   KEGG R03269

11. ATP:pantothenate 4'-phosphotransferase (MNXR5843_i), EC 2.7.1.33, 2.7.1.34
   H(+) + D-pantetheine 4'-phosphate + ADP ⇌ pantetheine + ATP  (intracellular)
   Genes: RVBD_1092c or RVBD_3600c
   KEGG R02971

12. ATP:pantetheine-4'-phosphate adenylyltransferase (MNXR4514_i), EC 2.7.7.3
   H(+) + ATP + D-pantetheine 4'-phosphate ⇌ diphosphate(3-) + 3'-dephospho-CoA(2-)  (intracellular)
   Genes: RVBD_2965c
   KEGG R03035

13. ATP:dephospho-CoA 3'-phosphotransferase (MNXR1772_i), EC 2.7.1.24
   H(+) + CoA + ADP ⇌ ATP + 3'-dephospho-CoA(2-)  (intracellular)
   Genes: RVBD_1631
   KEGG R00130

14. Dephospho-CoA nucleotidohydrolase (MNXR1773_i), EC 3.6.1.9
   H2O + 3'-dephospho-CoA(2-) ⇌ 2 H(+) + AMP + D-pantetheine 4'-phosphate  (intracellular)
   Genes: RVBD_2965c
   KEGG R03036

15. (R)-4'-Phosphopantothenate:L-cysteine ligase (MNXR4401_i), EC 6.3.2.5
   H(+) + diphosphate(3-) + AMP + N-[(R)-4-phosphonatopantothenoyl]-L-cysteinate ⇌ ATP + (R)-4'-phosphopantothenate + L-cysteine zwitterion  (intracellular)
   Genes: RVBD_1391
   KEGG R04230

16. (R)-4'-Phosphopantothenate:L-cysteine ligase (MNXR4400_i), EC 6.3.2.5
   (R)-4'-phosphopantothenate + L-cysteine zwitterion + CTP(3-) ⇌ H(+) + diphosphate(3-) + CMP + N-[(R)-4-phosphonatopantothenoyl]-L-cysteinate  (intracellular)
   Genes: RVBD_1391
   KEGG R04231

17. ATP:pantothenate 4'-phosphotransferase (MNXR15661_i), EC 2.7.1.33
   H(+) + N-[(R)-4-phosphonatopantothenoyl]-L-cysteinate + ADP ⇌ ATP + N-[(R)-pantothenoyl]-L-cysteinate  (intracellular)
   Genes: RVBD_1092c or RVBD_3600c
   KEGG R04391

18. ATP:pantothenate 4'-phosphotransferase (MNXR4362_i), EC 2.7.1.33
   H(+) + (R)-4'-phosphopantothenate + ADP ⇌ ATP + (R)-pantothenate  (intracellular)
   Genes: RVBD_1092c or RVBD_3600c
   KEGG R03018

19. CoA:apo-[acyl-carrier-protein] pantetheinephosphotransferase (MNXR35618_i), EC 2.7.8.-, 2.7.8.7
   CoA + apo-[acyl-carrier protein] ⇌ adenosine 3',5'-bisphosphate + holo-[acyl-carrier protein]  (intracellular)
   Genes: RVBD_2523c
   KEGG R01625

Genes: RVBD_2210c, RVBD_0337c, RVBD_0189c, RVBD_1820, RVBD_3002c, RVBD_3003c, RVBD_3470c, RVBD_3509c, RVBD_3602c, RVBD_3432c, RVBD_3601c, RVBD_1631, RVBD_2523c, RVBD_1092c, RVBD_3600c, RVBD_1391, RVBD_2573, RVBD_2225, RVBD_3001c, RVBD_2965c